Methionine and cysteine metabolism in Enterococcus faecalis ATCC 35038
Subsystem of AGORA2 Enterococcus faecalis ATCC 35038, a genome-scale metabolic model of Enterococcus faecalis ATCC 35038, version 2.01. It holds 19 reactions and 31 genes.

reaction | equation | compartment | EC | gene rule | PMID
5MTHCYST: Methyltransferase | 5 Methyltetrahydropteroyltri L glutamate + S-Adenosyl-L-homocysteine + proton <=> S-Adenosyl-L-methionine + Tetrahydropteroyltri L glutamate | cytosol | 2.1.1.- | WP_002386075.1 | -
AMTH3A3CPT: S-adenosyl-L-methionine:S-adenosyl-L-methionine 3-amino-3-carboxypropyltransferase | 3 S-Adenosyl-L-methionine <=> 3 5-Methylthioadenosine + 4 proton + Nicotianamine | cytosol | - | WMK_RS10665 | -
AHC: Adenosylhomocysteinase | S-Adenosyl-L-homocysteine + Water <=> Adenosine + L-homocysteine | cytosol | 3.3.1.1 | WMK_RS16920 or WP_002398192.1 | -
CYSTS: Cystathionine Beta-Synthase | L-homocysteine + L-serine => L-cystathionine + Water | cytosol | 4.2.1.22 | 1169290.3.1398_5.peg or 1169290.3.350_8.peg | -
CYSTGL: Cystathionine G-Lyase | L-cystathionine + Water => 2-Oxobutanoate + L-cysteine + Ammonium | cytosol | 4.4.1.1 | WMK_RS05345 | -
SHSL4r: O-succinylhomoserine lyase (elimination), reversible | Water + O-Succinyl-L-homoserine <=> 2-Oxobutanoate + proton + Ammonium + Succinate | cytosol | 4.2.99.9 | WP_002398526.1 or WP_002358342.1 | -
SHSL1r: O-succinylhomoserine lyase reversible | L-cysteine + O-Succinyl-L-homoserine <=> L-cystathionine + proton + Succinate | cytosol | 4.2.99.9 | WP_002358342.1 or WP_002398526.1 | -
CYSTL: cystathionine b-lyase | L-cystathionine + Water => L-homocysteine + Ammonium + Pyruvate | cytosol | 4.4.1.8 | 1169290.3.2008_18.peg or 1169290.3.2009_18.peg or 1169290.3.2806_18.peg | -
SLBSL: 3-sulfolactate bisulfite-lyase | 3-Sulfolactate <=> proton + Pyruvate + Sulfite | cytosol | - | WP_002358003.1 or WMK_RS08585 | -
CYSS3r: cysteine synthase (Thiosulfate) | O-Acetyl-L-serine + Reduced thioredoxin + thiosulfate(2-) <=> Acetate + L-cysteine + proton + Sulfite + Oxidized thioredoxin | cytosol | 2.5.1.47 | WMK_RS10665 | -
CYSDS: Cysteine Desulfhydrase | L-cysteine + Water => Hydrogen sulfide + Ammonium + Pyruvate | cytosol | 4.4.1.1 | WMK_RS05345 or (WMK_RS17740 or WMK_RS16135) | -
CYSS: cysteine synthase | O-Acetyl-L-serine + Hydrogen sulfide => Acetate + L-cysteine + proton | cytosol | 2.5.1.47 | 1169290.3.1398_5.peg or 1169290.3.350_8.peg | -
METSOXR1r: L-methionine-S-oxide reductase, reversible | L-Methionine Sulfoxide + Reduced thioredoxin <=> Water + L-methionine + Oxidized thioredoxin | cytosol | 1.8.4.13, 1.8.4.14 | WMK_RS11115 | -
METAT: Methionine Adenosyltransferase | ATP + Water + L-methionine => S-Adenosyl-L-methionine + hydrogenphosphate + Diphosphate | cytosol | 2.5.1.6 | WMK_RS06790 | -
AHCYSNS_r: S-adenosylhomocysteine nucleosidase reversible | S-Adenosyl-L-homocysteine + Water <=> Adenine + S-Ribosyl-L-homocysteine | cytosol | 3.2.2.9 | WMK_RS15415 and WMK_RS15415 | -
RHCCE: S-ribosylhomocysteine cleavage enzyme | S-Ribosyl-L-homocysteine => 4,5-dihydroxy-2,3-pentanedione + L-homocysteine | cytosol | 4.4.1.21 | WMK_RS08975 or WP_002357960.1 | -
MCLOR: 3-Mercaptolactate:NAD+ Oxidoreductase | 3-Mercaptolactate + Nicotinamide adenine dinucleotide <=> proton + 3-mercaptopyruvate + Nicotinamide adenine dinucleotide - reduced | cytosol | 1.1.1.27 | WP_002358635.1 or WP_002356251.1 or WMK_RS04935 or WMK_RS06095 | -
SERATi: Serine acetyltransferase (EC 2.3.1.30) | Acetyl-CoA + L-serine => O-Acetyl-L-serine + Coenzyme A | cytosol | 2.3.1.30 | 1169290.3.102_1.peg or 1169290.3.979_3.peg | -
r0060: L-Serine Ammonia-Lyase Ec:4.3.1.17 | L-serine => Ammonium + Pyruvate | cytosol | 4.3.1.17 | (WMK_RS15535 or WMK_RS04160) and (WMK_RS04155 or WMK_RS15530) | -

Genes: WP_002386075.1, WMK_RS16920, WP_002398192.1, WMK_RS15415, WMK_RS10665, WMK_RS05345, WMK_RS17740, WMK_RS16135, 1169290.3.1398_5.peg, 1169290.3.350_8.peg, 1169290.3.2008_18.peg, 1169290.3.2009_18.peg, 1169290.3.2806_18.peg, WP_002358635.1, WP_002356251.1, WMK_RS04935, WMK_RS06095, WMK_RS06790, WMK_RS11115, WMK_RS08975, WP_002357960.1, 1169290.3.102_1.peg, 1169290.3.979_3.peg, WP_002358342.1, WP_002398526.1, WP_002358003.1, WMK_RS08585, WMK_RS15535, WMK_RS04160, WMK_RS04155, WMK_RS15530